Cardiolipin Biosynthesis CL(18:1(11Z)/18:2(9Z,12Z)/18:2(9Z,12Z)/18:0) (SMP0094159, PW095180)

Organism: Rattus norvegicus
Category: Metabolic

Summary:
Cardiolipin (CL) is an important component of the inner mitochondrial membrane where it constitutes about 20% of the total lipid composition. It is essential for the optimal function of numerous enzymes that are involved in mitochondrial energy metabolism (Wikipedia). Cardiolipin biosynthesis occurs mainly in the mitochondria, but there also exists an alternative synthesis route for CDP-diacylglycerol that takes place in the endoplasmic reticulum. This second route may supplement this pathway. All membrane-localized enzymes are coloured dark green in the image. First, dihydroxyacetone phosphate (or glycerone phosphate) from glycolysis is used by the cytosolic enzyme glycerol-3-phosphate dehydrogenase [NAD(+)] to synthesize sn-glycerol 3-phosphate. Second, the mitochondrial outer membrane enzyme glycerol-3-phosphate acyltransferase esterifies an acyl-group to the sn-1 position of sn-glycerol 3-phosphate to form 1-acyl-sn-glycerol 3-phosphate (lysophosphatidic acid or LPA). Third, the enzyme 1-acyl-sn-glycerol-3-phosphate acyltransferase converts LPA into phosphatidic acid (PA or 1,2-diacyl-sn-glycerol 3-phosphate) by esterifying an acyl-group to the sn-2 position of the glycerol backbone. PA is then transferred to the inner mitochondrial membrane to continue cardiolipin synthesis. Fourth, magnesium-dependent phosphatidate cytidylyltransferase catalyzes the conversion of PA into CDP-diacylglycerol. Fifth, CDP-diacylglycerol--glycerol-3-phosphate 3-phosphatidyltransferase synthesizes phosphatidylglycerophosphate (PGP). Sixth, phosphatidylglycerophosphatase and protein-tyrosine phosphatase dephosphorylates PGP to form phosphatidylglycerol (PG). Last, cardiolipin synthase catalyzes the synthesis of cardiolipin by transferring a phosphatidyl group from a second CDP-diacylglycerol to PG. It requires a divalent metal cation cofactor.

Proteins:
Phosphatidate cytidylyltransferase (Cds2, G3V8W2); Phosphatidylglycerophosphatase and protein-tyrosine phosphatase 1 (Ptpmt1, G3V7B6); CDP-diacylglycerol--glycerol-3-phosphate 3-phosphatidyltransferase (Pgs1, D4A5W8); Cardiolipin synthase (CMP-forming) (Crls1, Q5U2V5); Glycerol-3-phosphate dehydrogenase [NAD(+)] (Gpd1l, D3ZAP9); Glycerol-3-phosphate acyltransferase 2, mitochondrial (Gpat2, D3ZI76); 1-acylglycerol-3-phosphate O-acyltransferase 1

Metabolites:
CDP-DG(18:1(11Z)/18:2(9Z,12Z)); CDP-DG(18:2(9Z,12Z)/18:0); CL(18:1(11Z)/18:2(9Z,12Z)/18:2(9Z,12Z)/18:0); Coenzyme A; Cytidine monophosphate; Cytidine triphosphate; Dihydroxyacetone phosphate; Glycerol 3-phosphate; Hydrogen Ion; LPA(18:1(11Z)/0:0); Linoleoyl-CoA; NAD; NADH; PA(18:1(11Z)/18:2(9Z,12Z)); PG(18:1(11Z)/18:2(9Z,12Z)); PGP(18:1(11Z)/18:2(9Z,12Z)); Phosphate; Pyrophosphate; Water; cis-Vaccenoyl-CoA

Reactions:
1. NADH + Dihydroxyacetone phosphate + Hydrogen Ion => NAD + Glycerol 3-phosphate; enzyme: Glycerol-3-phosphate dehydrogenase [NAD(+)], cytoplasmic (Gpd1l)
2. Glycerol 3-phosphate + cis-Vaccenoyl-CoA => Coenzyme A + LPA(18:1(11Z)/0:0); enzyme: Glycerol-3-phosphate acyltransferase 2, mitochondrial (Gpat2)
3. Linoleoyl-CoA + LPA(18:1(11Z)/0:0) => Coenzyme A + PA(18:1(11Z)/18:2(9Z,12Z)); enzyme: 1-acylglycerol-3-phosphate O-acyltransferase 1
4. Transport: PA(18:1(11Z)/18:2(9Z,12Z)) [Mitochondrial Outer Membrane] => PA(18:1(11Z)/18:2(9Z,12Z)) [Mitochondrial Inner Membrane]
5. PA(18:1(11Z)/18:2(9Z,12Z)) + Cytidine triphosphate => CDP-DG(18:1(11Z)/18:2(9Z,12Z)) + Pyrophosphate; enzyme: Phosphatidate cytidylyltransferase (Cds2); EC 2.7.7.41
6. CDP-DG(18:1(11Z)/18:2(9Z,12Z)) + Glycerol 3-phosphate => Cytidine monophosphate + PGP(18:1(11Z)/18:2(9Z,12Z)); enzyme: CDP-diacylglycerol--glycerol-3-phosphate 3-phosphatidyltransferase (Pgs1); EC 2.7.8.5
7. PGP(18:1(11Z)/18:2(9Z,12Z)) + Water => PG(18:1(11Z)/18:2(9Z,12Z)) + Phosphate; enzyme: Phosphatidylglycerophosphatase and protein-tyrosine phosphatase 1 (Ptpmt1)
8. CDP-DG(18:2(9Z,12Z)/18:0) + PG(18:1(11Z)/18:2(9Z,12Z)) => Cytidine monophosphate + CL(18:1(11Z)/18:2(9Z,12Z)/18:2(9Z,12Z)/18:0); enzyme: Cardiolipin synthase (CMP-forming) (Crls1)

Linked pathways:
Glycolysis via Dihydroxyacetone phosphate